1717.381 (emmamglass/ProbioticsAndWomensHealth): Pyrimidine metabolism
Organism: Corynebacterium diphtheriae
43 reactions and 42 genes.
The model file names no subsystems; reactions are grouped by the subsystem or pathway that their identifiers have in BiGG, VMH, KEGG or MetaCyc, so a group may be only a fragment of its pathway.
The model names genes by KEGG entries, such as cdb:CDBH8_1178. These are probably homologs, not this organism's own genes.

1. Cytidylate Kinase (rxn27766_c), EC 2.7.4.14, 2.7.4.25
   CMP + ATP + H+ <-> ADP + CDP  (cytosol)
   Genes: cdb:CDBH8_1178 or rcr:NCTC10994_00297

2. 2'-Deoxycytidine diphosphate:oxidized-thioredoxin 2'-oxidoreductase (rxn30430_c), EC 1.17.4.1
   CDP + trdrd <-> H2O + dCDP + trdox  (cytosol)
   Genes: cde:CDHC02_1770 or cdi:DIP1924 or cdip:ERS451417_01867 or jpo:G7058_09485

3. dCDP nucleotidohydrolase (rxn01221_c), EC 3.6.1.12, 3.6.1.6
   dCDP + H2O -> dCMP + Phosphate + 2 H+  (cytosol)
   Genes: azq:G3580_09690

4. Cytidylate Kinase (rxn28376_c), EC 2.7.4.14, 2.7.4.25
   ATP + H+ + dCMP <-> ADP + dCDP  (cytosol)
   Genes: cdb:CDBH8_1178 or rcr:NCTC10994_00297

5. Dcdp Phosphotransferase (rxn32308_c), EC 2.7.4.6
   ATP + dCDP <-> ADP + dCTP  (cytosol)
   Genes: cdr:CDHC03_1682

6. dCTP nucleotidohydrolase (rxn01222_c), EC 3.6.1.12, 3.6.1.65, 3.6.1.9
   dCTP + H2O -> PPi + 2 H+ + dCMP  (cytosol)
   Genes: azq:G3580_09690

7. 5'-Nucleotidase (Dcmp) (rxn29952_c), EC 3.1.3.-, 3.1.3.5
   H2O + dCMP -> Phosphate + Deoxycytidine  (cytosol)
   Genes: ibu:IB211_02952c

8. Deoxycytidine aminohydrolase (rxn01800_c), EC 3.5.4.14, 3.5.4.5
   Deoxycytidine + H2O + H+ <-> Deoxyuridine + NH3  (cytosol)
   Genes: dau:Daud_2046 or cmin:NCTC10288_02490 or cdh:CDB402_1834

9. deoxyuridine:orthophosphate 2-deoxy-D-ribosyltransferase (rxn01799_c), EC 2.4.2.1, 2.4.2.23, 2.4.2.3
   Phosphate + Deoxyuridine <-> Uracil + deoxyribose-1-phosphate  (cytosol)
   Genes: cdh:CDB402_1833 or cdp:CD241_0224

10. UMP diphosphorylase (rxn29942_c), EC 2.4.2.9
   Uracil + PRPP -> PPi + H+ + UMP  (cytosol)
   Genes: cdp:CD241_0582 or cdz:CD31A_1345

11. Ump Kinase (rxn32095_c), EC 2.7.4.14, 2.7.4.22, 2.7.4.4
   ATP + H+ + UMP <-> ADP + UDP  (cytosol)
   Genes: cdb:CDBH8_1178 or rcr:NCTC10994_00297 or cdp:CD241_1451

12. Rxnqt-4150 (rxn31059_c), EC 3.1.3.5
   H2O + UMP -> Phosphate + Uridine  (cytosol)
   Genes: ibu:IB211_02952c

13. Cytidine Deaminase (rxn33463_c), EC 3.5.4.5
   Cytidine + H2O + H+ <-> Uridine + NH3  (cytosol)
   Genes: dau:Daud_2046 or cmin:NCTC10288_02490 or cdh:CDB402_1834

14. Thymidine:Phosphate Deoxy-Alpha-D-Ribosyltransferase (rxn01146_c), EC 2.4.2.2, 2.4.2.4
   Phosphate + Thymidine <-> deoxyribose-1-phosphate + Thymine  (cytosol)
   Genes: cdh:CDB402_1833

15. Dctp Deaminase (rxn32567_c), EC 3.5.4.13
   H2O + H+ + dCTP <-> NH3 + dUTP  (cytosol)
   Genes: cdh:CDB402_2005

16. Dutp Pyrophosphatase (rxn32257_c), EC 3.6.1.19, 3.6.1.23
   dUTP + H2O -> dUMP + PPi + 2 H+  (cytosol)
   Genes: cdr:CDHC03_1322 or cul:CULC22_00769 or cdp:CD241_1756 or cst:CLOST_0588

17. ATP:dUMP phosphotransferase (rxn30447_c), EC 2.7.4.4, 2.7.4.9
   ATP + H+ + dUMP <-> dUDP + ADP  (cytosol)
   Genes: cds:CDC7B_0647

18. 2'-Deoxyuridine 5'-diphosphate:oxidized-thioredoxin (rxn30431_c), EC 1.17.4.1
   UDP + trdrd <-> H2O + dUDP + trdox  (cytosol)
   Genes: cde:CDHC02_1770 or cdi:DIP1924 or cdip:ERS451417_01867 or jpo:G7058_09485

19. Dudp Phosphotransferase (rxn33340_c), EC 2.7.4.6
   ATP + dUDP <-> ADP + dUTP  (cytosol)
   Genes: cdr:CDHC03_1682

20. Thioredoxin Reductase (Nadph) (rxn32758_c), EC 1.6.4.5, 1.8.1.9
   trdox + NADPH + H+ <-> trdrd + NADP  (cytosol)
   Genes: nad:NCTC11293_04798 or tsm:ASU32_13775 or cdi:DIP2373 or mthn:4412656_02447 or tmar:MARIT_0467 or mste:MSTE_02679

21. 5,10-Methylenetetrahydrofolate,Nadph:Dump C-Methyltransferase (rxn04464_c), EC 2.1.1.148
   5-10-Methylenetetrahydrofolate + dUMP + FADH2 <-> Tetrahydrofolate + FAD + dTMP  (cytosol)
   Genes: cdd:CDCE8392_1384

22. Thymidylate Kinase (rxn33672_c), EC 2.7.4.12, 2.7.4.13, 2.7.4.9
   dTMP + ATP + H+ <-> dTDP + ADP  (cytosol)
   Genes: cds:CDC7B_0647

23. Dtdp Phosphotransferase (rxn32898_c), EC 2.7.4.6
   ATP + dTDP <-> ADP + TTP  (cytosol)
   Genes: cdr:CDHC03_1682

24. 5'-nucleotidase (dTMP) (rxn29955_c), EC 3.1.3.35, 3.1.3.5
   H2O + dTMP -> Thymidine + Phosphate  (cytosol)
   Genes: ibu:IB211_02952c

25. 5,10-Methylenetetrahydrofolate:dUMP C-methyltransferase (rxn32556_c), EC 2.1.1.45
   5-10-Methylenetetrahydrofolate + dUMP -> Dihydrofolate + dTMP  (cytosol)
   Genes: cda:CDHC04_0746

26. 5'-Nucleotidase (Dump) (rxn29956_c), EC 3.1.3.5
   H2O + dUMP -> Phosphate + Deoxyuridine  (cytosol)
   Genes: ibu:IB211_02952c

27. ATP:CDP phosphotransferase (rxn32981_c), EC 2.7.4.6
   ATP + CDP <-> ADP + CTP  (cytosol)
   Genes: cdr:CDHC03_1682

28. CTP aminohydrolase (rxn00407_c), EC 3.5.4.13
   H2O + CTP + H+ <-> NH3 + UTP  (cytosol)
   Genes: cdh:CDB402_2005

29. ATP:UDP phosphotransferase (rxn33550_c), EC 2.7.4.6
   ATP + UDP <-> ADP + UTP  (cytosol)
   Genes: cdr:CDHC03_1682

30. CARBPSYN-RXN (rxn38060_c), EC 6.3.5.5
   H2O + 2 ATP + L-Glutamine + H2CO3 -> Carbamoylphosphate + 2 ADP + Phosphate + L-Glutamate + 2 H+  (cytosol)
   Genes: haxi:HAALTHF_04080n or cdi:DIP1332 or cdp:CD241_1261

31. ASPCARBTRANS-RXN (rxn35448_c), EC 2.1.3.2
   L-Aspartate + Carbamoylphosphate -> N-Carbamoyl-L-aspartate + Phosphate + H+  (cytosol)
   Genes: cdi:DIP1334

32. Dihydroorotase (rxn35449_c), EC 3.5.2.3
   H+ + N-Carbamoyl-L-aspartate <-> H2O + S-Dihydroorotate  (cytosol)
   Genes: cdi:DIP1333

33. (S)-dihydroorotate:quinone oxidoreductase (rxn31423_c), EC 1.3.5.2
   S-Dihydroorotate + Chinone <-> Orotate + Quinol  (cytosol)
   Genes: cdr:CDHC03_1167

34. OPRT (rxn38243_c), EC 2.4.2.10
   PPi + H+ + Orotidylic acid <-> PRPP + Orotate  (cytosol)
   Genes: cdh:CDB402_1951

35. P1,P4-Bis(5'-Uridyl)-Tetraphosphate Uridylohydrolase (rxn00714_c), EC 3.6.1.17
   UppppU + H2O -> UTP + H+ + UMP  (cytosol)
   Genes: rch:RUM_04020 or tth:TT_C1859

36. 2',3'-Cyclic UMP 3'-nucleotidohydrolase (rxn19341_c), EC 3.1.4.16
   2',3'-Cyclic UMP + H2O <-> 3'-UMP + H+  (cytosol)
   Genes: ibu:IB211_02952c

37. 3'-nucleotidase (3'-UMP) (rxn17767_c), EC 3.1.3.6
   H2O + 3'-UMP -> Phosphate + Uridine  (cytosol)
   Genes: ibu:IB211_02952c

38. Cytidine-5'-Monophosphate Phosphohydrolase (rxn32982_c), EC 3.1.3.5, 3.1.3.91
   H2O + CMP -> Phosphate + Cytidine  (cytosol)
   Genes: ibu:IB211_02952c

39. 2',3'-Cyclic CMP 3'-nucleotidohydrolase (rxn19340_c), EC 3.1.4.16
   2',3'-Cyclic CMP + H2O <-> 3'-CMP + H+  (cytosol)
   Genes: ibu:IB211_02952c

40. 3'-nucleotidase (3'-cMP) (rxn17766_c), EC 3.1.3.6
   H2O + 3'-CMP -> Phosphate + Cytidine  (cytosol)
   Genes: ibu:IB211_02952c

41. 3-Hydroxypropionate:Nadp+ Oxidoreductase (rxn16149_c), EC 1.1.1.-, 1.1.1.298
   Hydracrylic acid + NADP <-> 3-Oxopropanoate + NADPH + H+  (cytosol)
   Genes: afd:Alfi_1752

42. ODCase (rxn38244_c), EC 4.1.1.23
   Orotidylic acid + H+ -> CO2 + UMP  (cytosol)
   Genes: cdz:CD31A_1340

43. Atp:2'-Deoxy-5-Hydroxymethylcytidine-5'-Diphosphate Phosphotransferase (rxn00107_c), EC 2.7.4.6
   2'-Deoxy-5-hydroxymethylcytidine-5'-diphosphate + ATP <-> 2'-Deoxy-5-hydroxymethylcytidine-5'-triphosphate + ADP  (cytosol)
   Genes: cdr:CDHC03_1682

Genes: nad:NCTC11293_04798, tsm:ASU32_13775, cdi:DIP2373, mthn:4412656_02447, tmar:MARIT_0467, mste:MSTE_02679, cdr:CDHC03_1322, cul:CULC22_00769, cdp:CD241_1756, cst:CLOST_0588, cds:CDC7B_0647, cdd:CDCE8392_1384, cda:CDHC04_0746, azq:G3580_09690, cde:CDHC02_1770, cdi:DIP1924, cdip:ERS451417_01867, jpo:G7058_09485, cdb:CDBH8_1178, rcr:NCTC10994_00297, cdp:CD241_1451, haxi:HAALTHF_04080n, cdi:DIP1332, cdp:CD241_1261, cdi:DIP1334, cdr:CDHC03_1167, cdp:CD241_0582, cdz:CD31A_1345, rch:RUM_04020, tth:TT_C1859, dau:Daud_2046, cmin:NCTC10288_02490, cdh:CDB402_1834, ibu:IB211_02952c, cdh:CDB402_1833, cdp:CD241_0224, cdi:DIP1333, afd:Alfi_1752, cdz:CD31A_1340, cdh:CDB402_1951, cdr:CDHC03_1682, cdh:CDB402_2005